Pentose phosphate pathway in Porphyromonas gingivicanis JCM 15907
Subsystem of EMBL GEMs Porphyromonas gingivicanis JCM 15907, a genome-scale metabolic model of Porphyromonas gingivicanis JCM 15907. It holds 10 reactions and 4 genes.
The model file names no subsystems; reactions are grouped by the subsystem or pathway that their identifiers have in BiGG, VMH, KEGG or MetaCyc, so a group may be only a fragment of its pathway.

reaction | equation | compartment | EC | gene rule | PMID
G6PDH1 | D-Glucose 6-phosphate + NAD+ => 6-phospho-D-glucono-1,5-lactone + H+ + NADH | cytosol | 1.1.1.363 | - | -
PGL: 6-phosphogluconolactonase | 6-phospho-D-glucono-1,5-lactone + H2O => 6-Phospho-D-gluconate + H+ | cytosol | 3.1.1.31 | WP_025842435.1 | -
GND: Phosphogluconate dehydrogenase | 6-Phospho-D-gluconate + NADP+ => CO2 + NADPH + D-Ribulose 5-phosphate | cytosol | 1.1.1.44 | - | -
RPE: Ribulose 5-phosphate 3-epimerase | D-Ribulose 5-phosphate <=> D-Xylulose 5-phosphate | cytosol | 5.1.3.1 | - | -
TKT1: Transketolase | Alpha-D-Ribose 5-phosphate + D-Xylulose 5-phosphate <=> Glyceraldehyde 3-phosphate + Sedoheptulose 7-phosphate | cytosol | 2.2.1.1 | - | -
TALA: Transaldolase | Glyceraldehyde 3-phosphate + Sedoheptulose 7-phosphate <=> D-Erythrose 4-phosphate + D-Fructose 6-phosphate | cytosol | 2.2.1.2 | WP_025843501.1 | -
FBA3: Sedoheptulose 1,7-bisphosphate D-glyceraldehyde-3-phosphate-lyase | Sedoheptulose 1,7-bisphosphate <=> Dihydroxyacetone phosphate + D-Erythrose 4-phosphate | cytosol | 4.1.2.13 | WP_025843386.1 | -
TKT2: Transketolase | D-Erythrose 4-phosphate + D-Xylulose 5-phosphate <=> D-Fructose 6-phosphate + Glyceraldehyde 3-phosphate | cytosol | 2.2.1.1 | - | -
PFK_3: Phosphofructokinase (s7p) | ATP + Sedoheptulose 7-phosphate => ADP + H+ + Sedoheptulose 1,7-bisphosphate | cytosol | 2.7.1.11 | - | -
RPI: Ribose-5-phosphate isomerase | Alpha-D-Ribose 5-phosphate <=> D-Ribulose 5-phosphate | cytosol | 5.3.1.6 | WP_025842388.1 | -